Cardiolipin Biosynthesis CL(8:0/11:0/19:0/a-21:0) (SMP0226751)

Organism: Homo sapiens
Category: Metabolite Pathway / Metabolic

Summary:
Cardiolipin (CL) is an important component of the inner mitochondrial membrane where it constitutes about 20% of the total lipid composition. It is essential for the optimal function of numerous enzymes that are involved in mitochondrial energy metabolism (Wikipedia). Cardiolipin biosynthesis occurs mainly in the mitochondria, but there also exists an alternative synthesis route for CDP-diacylglycerol that takes place in the endoplasmic reticulum. This second route may supplement this pathway. All membrane-localized enzymes are coloured dark green in the image. First, dihydroxyacetone phosphate (or glycerone phosphate) from glycolysis is used by the cytosolic enzyme glycerol-3-phosphate dehydrogenase [NAD(+)] to synthesize sn-glycerol 3-phosphate. Second, the mitochondrial outer membrane enzyme glycerol-3-phosphate acyltransferase esterifies an acyl-group to the sn-1 position of sn-glycerol 3-phosphate to form 1-acyl-sn-glycerol 3-phosphate (lysophosphatidic acid or LPA). Third, the enzyme 1-acyl-sn-glycerol-3-phosphate acyltransferase converts LPA into phosphatidic acid (PA or 1,2-diacyl-sn-glycerol 3-phosphate) by esterifying an acyl-group to the sn-2 position of the glycerol backbone. PA is then transferred to the inner mitochondrial membrane to continue cardiolipin synthesis. Fourth, magnesium-dependent phosphatidate cytidylyltransferase catalyzes the conversion of PA into CDP-diacylglycerol. Fifth, CDP-diacylglycerol--glycerol-3-phosphate 3-phosphatidyltransferase synthesizes phosphatidylglycerophosphate (PGP). Sixth, phosphatidylglycerophosphatase and protein-tyrosine phosphatase dephosphorylates PGP to form phosphatidylglycerol (PG). Last, cardiolipin synthase catalyzes the synthesis of cardiolipin by transferring a phosphatidyl group from a second CDP-diacylglycerol to PG. It requires a divalent metal cation cofactor.

References:
PMID 16678169, PMID 21173190, PMID 22409430, PMID 18238778, PMID 24549054, PMID 7772607, PMID 14702039, PMID 17974005